KBase model GCF_000014885.1: Galactose metabolism
Organism: Shewanella piezotolerans WP3
3 reactions and 5 genes.
The model file names no subsystems; reactions are grouped by the subsystem or pathway that their identifiers have in BiGG, VMH, KEGG or MetaCyc, so a group may be only a fragment of its pathway.

1. UDPglucose 4-epimerase, EC 5.1.3.2
   UDP-glucose <-> UDP-galactose  (cytosol)
   Genes: SWP_RS07015 and SWP_RS07305
   KEGG R00291

2. UTP:alpha-D-galactose-1-phosphate uridylyltransferase, EC 2.7.7.10
   UTP + D-Galactose 1-phosphate <-> PPi + UDP-galactose  (cytosol)
   Genes: SWP_RS20160
   KEGG R00502

3. ATP:D-galactose 1-phosphotransferase, EC 2.7.1.6
   ATP + Galactose <-> ADP + H+ + D-Galactose 1-phosphate  (cytosol)
   Genes: SWP_RS20165 and SWP_RS11025
   KEGG R01092